Organism: Homo sapiens
Category: Metabolic

Description:
A triglyceride (TG, triacylglycerol, TAG, or triacylglyceride) is an ester derived from glycerol and three fatty acids. Triglycerides are the main constituents of body fat in humans and other animals, as well as vegetable fat. They are also present in the blood to enable the bidirectional transference of adipose fat and blood glucose from the liver, and are a major component of human skin oils. (Wikipedia) De novo biosynthesis of triglycerides is also known as the phosphatidic acid pathway, and it is mainly associated with the liver and adipose tissue. All membrane-localized enzymes are coloured dark green in the image. First, dihydroxyacetone phosphate (or glycerone phosphate) from glycolysis is used by the cytosolic enzyme glycerol-3-phosphate dehydrogenase [NAD(+)] to synthesize sn-glycerol 3-phosphate. Second, the mitochondrial outer membrane enzyme glycerol-3-phosphate acyltransferase esterifies an acyl-group to the sn-1 position of sn-glycerol 3-phosphate to form 1-acyl-sn-glycerol 3-phosphate (lysophosphatidic acid or LPA). The next three steps are localized to the endoplasmic reticulum membrane. The enzyme 1-acyl-sn-glycerol-3-phosphate acyltransferase converts LPA into phosphatidic acid (1,2-diacyl-sn-glycerol 3-phosphate) by esterifying an acyl-group to the sn-2 position of the glycerol backbone. Next, magnesium-dependent phosphatidate phosphatase catalyzes the conversion of phosphatidic acid into diacylglycerol. Last, the enzyme diacylglycerol O-acyltransferase synthesizes triacylglycerol from diacylglycerol and a fatty acyl-CoA.

Proteins:
Glycerol-3-phosphate acyltransferase 1, mitochondrial (GPAM, Q9HCL2); Glycerol-3-phosphate dehydrogenase [NAD(+)], cytoplasmic (GPD1, P21695); 1-acyl-sn-glycerol-3-phosphate acyltransferase alpha (AGPAT1, Q99943); Diacylglycerol O-acyltransferase 1 (DGAT1, O75907); Phosphatidate phosphatase LPIN1 (LPIN1, Q14693)

Metabolites:
Coenzyme A; DG(22:0/i-14:0/0:0); Dihydroxyacetone phosphate; Docosanoyl-CoA; Eicosanoyl-CoA; Glycerol 3-phosphate; Hydrogen Ion; Isotetradecanoyl-CoA; LPA(22:0/0:0); NAD; NADH; PA(22:0/i-14:0); Phosphate; TG(22:0/i-14:0/20:0); Water

Reactions and transport:
1. NADH + Dihydroxyacetone phosphate + Hydrogen Ion => NAD + Glycerol 3-phosphate; catalyst: Glycerol-3-phosphate dehydrogenase [NAD(+)], cytoplasmic (GPD1)
2. Docosanoyl-CoA + Glycerol 3-phosphate => Coenzyme A + LPA(22:0/0:0); catalyst: Glycerol-3-phosphate acyltransferase 1, mitochondrial (GPAM)
3. Isotetradecanoyl-CoA + LPA(22:0/0:0) => Coenzyme A + PA(22:0/i-14:0); catalyst: 1-acyl-sn-glycerol-3-phosphate acyltransferase alpha (AGPAT1)
4. Water + PA(22:0/i-14:0) => DG(22:0/i-14:0/0:0) + Phosphate; catalyst: Phosphatidate phosphatase LPIN1 (LPIN1)
5. Eicosanoyl-CoA + DG(22:0/i-14:0/0:0) => Coenzyme A + TG(22:0/i-14:0/20:0); catalyst: Diacylglycerol O-acyltransferase 1 (DGAT1)

Linked pathways:
Glycolysis via Dihydroxyacetone phosphate

References:
PMID 18238778, PMID 21873652, PMID 16214399, PMID 8944226, PMID 24549054, PMID 7772607, PMID 14702039, PMID 17974005

Pathway: De Novo Triacylglycerol Biosynthesis TG(22:0/i-14:0/20:0) (SMP0036546, PW037448)